Path2Models BMID000000142387: Glutathione metabolism
Organism: Spirochaeta africana (strain ATCC 700263 / DSM 8902 / Z-7692)
11 reactions and 6 genes.
The model assigns no subsystems; reactions are grouped by the KEGG pathway of their KEGG reaction, so a group may be only a fragment of its pathway. Arrows are two-way because the pipeline did not curate directions.

1. 6-phospho-D-gluconate:NADP+ 2-oxidoreductase (decarboxylating), EC 1.1.1.-, 1.1.1.44
   CO(2) + D-ribulose 5-phosphate(2-) + NADPH <=> 6-phosphonatooxy-D-gluconate + NADP(+)  (intracellular)
   Genes: Spiaf_1268

2. D-glucose-6-phosphate:NADP+ 1-oxidoreductase, EC 1.1.1.49
   H(+) + 6-O-phosphono-D-glucono-1,5-lactone + NADPH <=> NADP(+) + beta-D-glucose 6-phosphate(2-)  (intracellular)
   Genes: Spiaf_0198

3. Isocitrate:NADP+ oxidoreductase (decarboxylating), EC 1.1.1.42
   CO(2) + 2-oxoglutarate + NADPH <=> NADP(+) + isocitrate(3-)  (intracellular)
   Genes: Spiaf_1226

4. S-adenosylmethioninamine:spermidine 3-aminopropyltransferase, EC 2.5.1.16, 2.5.1.22
   H(+) + 5'-S-methyl-5'-thioadenosine + spermine(4+) <=> spermidine(3+) + S-adenosylmethioninaminium  (intracellular)
   Genes: Spiaf_0897

5. S-adenosylmethioninamine:putrescine 3-aminopropyltransferase, EC 2.5.1.16
   H(+) + spermidine(3+) + 5'-S-methyl-5'-thioadenosine <=> putrescine + S-adenosylmethioninaminium  (intracellular)
   Genes: Spiaf_0897

6. S-adenosylmethioninamine:cadaverine 3-aminopropyltransferase, EC 2.5.1.16
   H(+) + 5'-S-methyl-5'-thioadenosine + aminopropylcadaverine <=> S-adenosylmethioninaminium + cadaverine  (intracellular)
   Genes: Spiaf_0897

7. (5-Glutamyl)-peptide:amino-acid 5-glutamyltransferase, EC 2.3.2.2
   H2O + R-S-Glutathione <=> H(+) + R-S-Cysteinylglycine + L-glutamate  (intracellular)
   Genes: Spiaf_0942

8. R04951, EC 3.4.11.1, 3.4.11.2, 3.4.11.23, 3.4.13.-
   H2O + R-S-Cysteinylglycine <=> S-alkyl-L-cysteine + glycine  (intracellular)
   Genes: Spiaf_0314

9. L-cysteinylglycine dipeptidase, EC 3.4.11.1, 3.4.11.2, 3.4.11.23, 3.4.13.-, 3.4.13.18, 3.4.13.3
   H2O + L-cysteinylglycine <=> glycine + L-cysteine zwitterion  (intracellular)
   Genes: Spiaf_0314

10. glutathione gamma-glutamylaminopeptidase, EC 2.3.2.2, 3.4.11.4, 3.4.19.13
   H2O + glutathione <=> L-cysteinylglycine + L-glutamate  (intracellular)
   Genes: Spiaf_0942

11. glutathione:L-amino-acid 5-glutamyltransferase, EC 2.3.2.2
   H(+) + an L-amino acid + glutathione <=> 5-L-glutamyl amino acid + L-cysteinylglycine  (intracellular)
   Genes: Spiaf_0942